Cholesterol biosynthesis 2 in Homo sapiens
Subsystem of blankName (saracardoso/Metabolic_Models), a genome-scale metabolic model of Homo sapiens. It holds 4 reactions and 3 genes.

1. MAR01533, EC 1.3.1.72
   5alpha-cholesta-7,24-dien-3beta-ol + H+ + NADPH -> lathosterol + NADP+  (cytosol)
   Genes: DHCR24
   Evidence: PMID 7946524 Closed in the default model.

2. MAR01557, EC 1.14.21.6
   H+ + lathosterol + NADH + O2 -> 2 H2O + NAD+ + provitamin D3  (cytosol)
   Genes: SC5D
   Evidence: PMID 11731337, 7946524

3. MAR01565, EC 1.3.1.21
   H+ + NADPH + provitamin D3 -> cholesterol + NADP+  (cytosol)
   Genes: DHCR7
   Evidence: PMID 15670717, 7946524, 9465114

4. MAR01558, EC 1.14.21.6
   H+ + lathosterol + NADPH + O2 -> 2 H2O + NADP+ + provitamin D3  (cytosol)
   Genes: SC5D
   Evidence: PMID 11731337, 7946524